Pathway: Histidine metabolism - Agathobacter rectalis M104/1
KEGG pathway era00340
Organism: Agathobacter rectalis M104/1 (Prokaryotes > Bacteria > Clostridia > Agathobacter)
Genes are placed on KEGG's reference pathway by orthology. The organism may not use every step.
Class: Metabolism > Amino acid metabolism

Histidine biosynthesis, PRPP => histidine (module M00026, partly present):
1. 5-Phospho-alpha-D-ribose 1-diphosphate <=> 1-(5-Phospho-D-ribosyl)-ATP. 1-(5-Phospho-D-ribosyl)-ATP + Diphosphate <=> ATP + 5-Phospho-alpha-D-ribose 1-diphosphate (R01071, EC 2.4.2.17). Catalysed by ATP phosphoribosyltransferase: ERE_26420; ATP phosphoribosyltransferase regulatory subunit: ERE_26430.
2. 1-(5-Phospho-D-ribosyl)-ATP => Phosphoribosyl-AMP. Reaction R04035. No gene is listed for this step.
3. Phosphoribosyl-AMP => 5-(5-Phospho-D-ribosylaminoformimino)-1-(5-phosphoribosyl)-imidazole-4-carboxamide. Reaction R04037. No gene is listed for this step.
4. 5-(5-Phospho-D-ribosylaminoformimino)-1-(5-phosphoribosyl)-imidazole-4-carboxamide <=> N-(5'-Phospho-D-1'-ribulosylformimino)-5-amino-1-(5''-phospho-D-ribosyl)-4-imidazolecarboxamide (R04640, EC 5.3.1.16). Catalysed by phosphoribosylformimino-5-aminoimidazole carboxamide ribotide isomerase: ERE_08130.
5. N-(5'-Phospho-D-1'-ribulosylformimino)-5-amino-1-(5''-phospho-D-ribosyl)-4-imidazolecarboxamide => D-erythro-1-(Imidazol-4-yl)glycerol 3-phosphate. N-(5'-Phospho-D-1'-ribulosylformimino)-5-amino-1-(5''-phospho-D-ribosyl)-4-imidazolecarboxamide + L-Glutamine <=> D-erythro-1-(Imidazol-4-yl)glycerol 3-phosphate + 1-(5'-Phosphoribosyl)-5-amino-4-imidazolecarboxamide + L-Glutamate (R04558, EC 4.3.2.10). Catalysed by imidazole glycerol-phosphate synthase subunit HisF: ERE_16170; imidazole glycerol-phosphate synthase subunit HisH: ERE_16180.
6. D-erythro-1-(Imidazol-4-yl)glycerol 3-phosphate => 3-(Imidazol-4-yl)-2-oxopropyl phosphate. D-erythro-1-(Imidazol-4-yl)glycerol 3-phosphate <=> 3-(Imidazol-4-yl)-2-oxopropyl phosphate + H2O (R03457, EC 4.2.1.19). Catalysed by imidazoleglycerol-phosphate dehydratase: ERE_26400.
7. 3-(Imidazol-4-yl)-2-oxopropyl phosphate <=> L-Histidinol phosphate. L-Histidinol phosphate + 2-Oxoglutarate <=> 3-(Imidazol-4-yl)-2-oxopropyl phosphate + L-Glutamate (R03243, EC 2.6.1.9). Catalysed by histidinol-phosphate aminotransferase: ERE_17790.
8. L-Histidinol phosphate => L-Histidinol. L-Histidinol phosphate + H2O <=> L-Histidinol + Orthophosphate (R03013, EC 3.1.3.15). Catalysed by histidinol-phosphatase (PHP family): ERE_09340, ERE_15640.
9. L-Histidinol => L-Histidinal. L-Histidinol + NAD+ <=> L-Histidinal + NADH + H+ (R03012, EC 1.1.1.23). Catalysed by histidinol dehydrogenase: ERE_26410.
10. L-Histidinal => L-Histidine. L-Histidinal + H2O + NAD+ <=> L-Histidine + NADH + H+ (R01163, EC 1.1.1.23). Catalysed by histidinol dehydrogenase: ERE_26410.
